Pathway: Carbon fixation in photosynthetic organisms - Chryseobacterium sp. JV274
KEGG pathway chrj00710
Organism: Chryseobacterium sp. JV274 (Prokaryotes > Bacteria > Bacteroidota > Chryseobacterium)
The steps and any description are KEGG's general ones. This genome's genes are matched to them by orthology.
Class: Metabolism > Energy metabolism

CAM (Crassulacean acid metabolism), dark (module M00168, complete in this genome):
Step 1: Phosphoenolpyruvate + CO2 => Oxaloacetate. Orthophosphate + Oxaloacetate <=> H2O + Phosphoenolpyruvate + CO2 (R00345, EC 4.1.1.31). Catalysed by phosphoenolpyruvate carboxylase: CHRYMOREF3P_4593.
Step 2: Oxaloacetate => (S)-Malate. (S)-Malate + NAD+ <=> Oxaloacetate + NADH + H+ (R00342, EC 1.1.1.37). Catalysed by malate dehydrogenase: mdh (CHRYMOREF3P_1784).

Reductive pentose phosphate cycle (Calvin cycle) (module M00165, partly present):
Step 1: CO2 + D-Ribulose 1,5-bisphosphate => 3-Phospho-D-glycerate. Reaction R00024. No gene is listed for this step.
Step 2: 3-Phospho-D-glycerate => 3-Phospho-D-glyceroyl phosphate. ATP + 3-Phospho-D-glycerate <=> ADP + 3-Phospho-D-glyceroyl phosphate (R01512, EC 2.7.2.3). Catalysed by phosphoglycerate kinase: pgk (CHRYMOREF3P_2875).
Step 3: 3-Phospho-D-glyceroyl phosphate => D-Glyceraldehyde 3-phosphate. D-Glyceraldehyde 3-phosphate + Orthophosphate + NAD+ <=> 3-Phospho-D-glyceroyl phosphate + NADH + H+ (R01061, EC 1.2.1.12). Catalysed by glyceraldehyde 3-phosphate dehydrogenase (phosphorylating): gapA (CHRYMOREF3P_2160).
Step 4: D-Glyceraldehyde 3-phosphate <=> Glycerone phosphate (R01015, EC 5.3.1.1). Catalysed by triosephosphate isomerase (TIM): tpiA (CHRYMOREF3P_4324).
Step 5: D-Glyceraldehyde 3-phosphate + Glycerone phosphate => D-Fructose 1,6-bisphosphate. D-Fructose 1,6-bisphosphate <=> Glycerone phosphate + D-Glyceraldehyde 3-phosphate (R01068, EC 4.1.2.13). Catalysed by fructose-bisphosphate aldolase, class II: fbaA (CHRYMOREF3P_2939).
Step 6: D-Fructose 1,6-bisphosphate => D-Fructose 6-phosphate. D-Fructose 1,6-bisphosphate + H2O <=> D-Fructose 6-phosphate + Orthophosphate (R00762, EC 3.1.3.11). Catalysed by fructose-1,6-bisphosphatase I: fbp (CHRYMOREF3P_1676).
Step 7: D-Fructose 6-phosphate + D-Glyceraldehyde 3-phosphate <=> D-Erythrose 4-phosphate + D-Xylulose 5-phosphate (R01067, EC 2.2.1.1). Catalysed by transketolase: CHRYMOREF3P_3819, CHRYMOREF3P_3820.
Step 8: D-Erythrose 4-phosphate + Glycerone phosphate => Sedoheptulose 1,7-bisphosphate. Sedoheptulose 1,7-bisphosphate <=> Glycerone phosphate + D-Erythrose 4-phosphate (R01829, EC 4.1.2.13). Catalysed by fructose-bisphosphate aldolase, class II: fbaA.
Step 9: From the product of step 7: D-Erythrose 4-phosphate + D-Fructose 6-phosphate => Sedoheptulose 7-phosphate + D-Glyceraldehyde 3-phosphate. Sedoheptulose 7-phosphate + D-Glyceraldehyde 3-phosphate <=> D-Erythrose 4-phosphate + D-Fructose 6-phosphate (R08575, EC 2.2.1.2). Catalysed by transaldolase: tal (CHRYMOREF3P_0823).
Step 10: From the product of step 8: Sedoheptulose 1,7-bisphosphate => Sedoheptulose 7-phosphate. Reaction R01845. No gene is listed for this step.
Step 11: Sedoheptulose 7-phosphate + D-Glyceraldehyde 3-phosphate <=> D-Ribose 5-phosphate + D-Xylulose 5-phosphate (R01641, EC 2.2.1.1). Catalysed by transketolase: CHRYMOREF3P_3819, CHRYMOREF3P_3820.
Step 12: D-Ribose 5-phosphate <=> D-Ribulose 5-phosphate (R01056, EC 5.3.1.6). Catalysed by ribose 5-phosphate isomerase B: rpiB (CHRYMOREF3P_2874).
Step 13: From the product of step 11: D-Xylulose 5-phosphate => D-Ribulose 5-phosphate. D-Ribulose 5-phosphate <=> D-Xylulose 5-phosphate (R01529, EC 5.1.3.1). Catalysed by ribulose-phosphate 3-epimerase: rpe (CHRYMOREF3P_4887).
Step 14: D-Ribulose 5-phosphate => D-Ribulose 1,5-bisphosphate. Reaction R01523. No gene is listed for this step.

Further reactions:
- Oxaloacetate => Phosphoenolpyruvate. ATP + Oxaloacetate <=> ADP + Phosphoenolpyruvate + CO2 (R00341, EC 4.1.1.49). Catalysed by phosphoenolpyruvate carboxykinase (ATP): pckA (CHRYMOREF3P_0182), pck (CHRYMOREF3P_3264).
- (S)-Malate <=> Pyruvate + CO2. (S)-Malate + NADP+ <=> Pyruvate + CO2 + NADPH + H+ (R00216, EC 1.1.1.40). Catalysed by malate dehydrogenase (oxaloacetate-decarboxylating)(NADP+): maeB (CHRYMOREF3P_3559).

Modules complete in this genome:
- CAM (Crassulacean acid metabolism), dark (M00168)
